Organism: Prevotella nigrescens ATCC 33563
Category: Metabolite Pathway / Metabolic
Propagated by homology from SMP0001761

Summary:
Phospholipids are membrane components in E. coli. The major phospholipids of E. coli are phosphatidylethanolamine, phosphatidylglycerol, and cardiolipin. All phospholipids contain sn-glycerol-3-phosphate esterified with fatty acids at the sn-1 and sn-2 positions. The reaction starts from a glycerone phosphate (dihydroxyacetone phosphate) produced in glycolysis. The glycerone phosphate is transformed into an sn-glycerol 3-phosphate (glycerol 3 phosphate) by NADPH-driven glycerol-3-phosphate dehydrogenase. sn-Glycerol 3-phosphate is transformed to a 1-acyl-sn-glycerol 3-phosphate (lysophosphatidic acid). This can be achieved by an sn-glycerol-3-phosphate acyltransferase that interacts either with a long-chain acyl-CoA or with an acyl-[acp]. The 1-acyl-sn-glycerol 3-phosphate is transformed into a 1,2-diacyl-sn-glycerol 3-phosphate (phosphatidic acid) through a 1-acylglycerol-3-phosphate O-acyltransferase. This compound is then converted into a CPD-diacylglycerol through a CTP phosphatidate cytididyltransferase. CPD-diacylglycerol can be transformed either into an L-1-phosphatidylserine or an L-1-phosphatidylglycerol-phosphate through a phosphatidylserine synthase or a phosphatidylglycerophosphate synthase, respectively. The L-1-phosphatidylserine transforms into L-1-phosphatidylethanolamine through a phosphatidylserine decarboxylase. On the other hand, L-1-phosphatidylglycerol-phosphate gets transformed into an L-1-phosphatidyl-glycerol through a phosphatidylglycerophosphatase. These 2 products combine to produce a cardiolipin and an ethanolamine. The L-1 phosphatidyl-glycerol can also interact with cardiolipin synthase resulting in a glycerol and a cardiolipin.

Pathway: Phospholipid Biosynthesis CL(10:0/12:0/10:0/12:0) (SMP0552500)